One subsystem of EMBL GEMs Fournierella massiliensis AM2, a genome-scale metabolic model of Fournierella massiliensis AM2: 3 reactions and 2 genes.
The model file names no subsystems; reactions are grouped by the subsystem or pathway that their identifiers have in BiGG, VMH, KEGG or MetaCyc, so a group may be only a fragment of its pathway.

1. Malic enzyme (NAD), EC 1.1.1.39
   L-Malate + Nicotinamide adenine dinucleotide → CO2 + Nicotinamide adenine dinucleotide - reduced + Pyruvate  (cytosol)
   Genes: WP_058965209.1

2. Malic enzyme (NADP), EC 1.1.1.40
   L-Malate + Nicotinamide adenine dinucleotide phosphate → CO2 + Nicotinamide adenine dinucleotide phosphate - reduced + Pyruvate  (cytosol)
   Genes: WP_058965209.1

3. Inorganic diphosphatase, EC 3.6.1.1
   H2O + Diphosphate → H+ + 2 Phosphate  (cytosol)
   Genes: ACESYO_RS01755 [WP_058964199_1]

Genes: WP_058965209.1, ACESYO_RS01755

Subsystem: Anaplerotic Reactions